Cardiolipin Biosynthesis CL(a-13:0/i-13:0/i-13:0/i-17:0)[rac] (PW387108)

Organism: Homo sapiens
Category: Metabolic

Reactions among these elements:
1. Dihydroxyacetone phosphate + NADH => Glycerol 3-phosphate + NAD; enzyme: Glycerol-3-phosphate dehydrogenase [NAD(+)], cytoplasmic (GPD1)
2. Anteisotridecanoyl-CoA + Glycerol 3-phosphate => Coenzyme A + LysoPA(a-13:0/0:0); enzyme: Glycerol-3-phosphate acyltransferase (GPAM)
3. LysoPA(a-13:0/0:0) + Isotridecanoyl-CoA => PA(a-13:0/i-13:0) + Coenzyme A; enzyme: 1-Acyl-sn-glycerol-3-phosphate acyltransferase epsilon (AGPAT5)
4. Cytidine triphosphate + PA(a-13:0/i-13:0) => Pyrophosphate + CDP-DG(a-13:0/i-13:0); enzyme: Phosphatidate cytidylyltransferase 2 (CDS2)
5. CDP-DG(a-13:0/i-13:0) + Glycerol 3-phosphate => PGP(a-13:0/i-13:0) + Cytidine monophosphate; enzyme: CDP-diacylglycerol--glycerol-3-phosphate 3-phosphatidyltransferase, mitochondrial (PGS1)

Proteins:
Glycerol-3-phosphate dehydrogenase [NAD(+)], cytoplasmic (GPD1, P21695); 1-Acyl-sn-glycerol-3-phosphate acyltransferase epsilon (AGPAT5, Q9NUQ2); Phosphatidate cytidylyltransferase 2 (CDS2, O95674); CDP-diacylglycerol--glycerol-3-phosphate 3-phosphatidyltransferase, mitochondrial (PGS1, Q32NB8); Phosphatidylglycerophosphatase and protein-tyrosine phosphatase 1 (PTPMT1, Q8WUK0); Cardiolipin synthase (CRLS1, Q9UJA2); Glycerol-3-phosphate acyltransferase

Genes in the diagram:
GPAM

Metabolites:
Anteisotridecanoyl-CoA; CDP-DG(a-13:0/i-13:0); CDP-DG(i-13:0/i-17:0); Coenzyme A; Cytidine monophosphate; Cytidine triphosphate; Dihydroxyacetone phosphate; Glycerol 3-phosphate; Hydrogen Ion; Isotridecanoyl-CoA; LysoPA(a-13:0/0:0); NAD; NADH; PA(a-13:0/i-13:0); PG(16:0/16:0); PGP(a-13:0/i-13:0); Phosphate; Pyrophosphate; Water

Description:
Cardiolipin (CL) is an important component of the inner mitochondrial membrane where it constitutes about 20% of the total lipid composition. It is essential for the optimal function of numerous enzymes that are involved in mitochondrial energy metabolism (Wikipedia). Cardiolipin biosynthesis occurs mainly in the mitochondria, but there also exists an alternative synthesis route for CDP-diacylglycerol that takes place in the endoplasmic reticulum. This second route may supplement this pathway. All membrane-localized enzymes are coloured dark green in the image. First, dihydroxyacetone phosphate (or glycerone phosphate) from glycolysis is used by the cytosolic enzyme glycerol-3-phosphate dehydrogenase [NAD(+)] to synthesize sn-glycerol 3-phosphate. Second, the mitochondrial outer membrane enzyme glycerol-3-phosphate acyltransferase esterifies an acyl-group to the sn-1 position of sn-glycerol 3-phosphate to form 1-acyl-sn-glycerol 3-phosphate (lysophosphatidic acid or LPA). Third, the enzyme 1-acyl-sn-glycerol-3-phosphate acyltransferase converts LPA into phosphatidic acid (PA or 1,2-diacyl-sn-glycerol 3-phosphate) by esterifying an acyl-group to the sn-2 position of the glycerol backbone. PA is then transferred to the inner mitochondrial membrane to continue cardiolipin synthesis. Fourth, magnesium-dependent phosphatidate cytidylyltransferase catalyzes the conversion of PA into CDP-diacylglycerol. Fifth, CDP-diacylglycerol--glycerol-3-phosphate 3-phosphatidyltransferase synthesizes phosphatidylglycerophosphate (PGP). Sixth, phosphatidylglycerophosphatase and protein-tyrosine phosphatase dephosphorylates PGP to form phosphatidylglycerol (PG). Last, cardiolipin synthase catalyzes the synthesis of cardiolipin by transferring a phosphatidyl group from a second CDP-diacylglycerol to PG. It requires a divalent metal cation cofactor.

References:
PMID 16678169, PMID 21173190, PMID 22409430, PMID 18238778, PMID 16460752